# Biotin metabolism - Haemophilus influenzae CGSHiCZ412602
KEGG pathway hia00780
Organism: Haemophilus influenzae CGSHiCZ412602 (Prokaryotes > Bacteria > other Gammaproteobacteria > Haemophilus)
Projected from a reference pathway through KEGG orthologs, so not all of it need apply to this organism.
Class: Metabolism > Metabolism of cofactors and vitamins

Pimeloyl-ACP biosynthesis, BioC-BioH pathway, malonyl-ACP => pimeloyl-ACP (module M00572, complete in this genome)
Step 1: Malonyl-[acyl-carrier protein] => Malonyl-[acp] methyl ester. S-Adenosyl-L-methionine + Malonyl-[acyl-carrier protein] <=> S-Adenosyl-L-homocysteine + Malonyl-[acp] methyl ester (R09543, EC 2.1.1.197). Catalysed by malonyl-CoA O-methyltransferase: bioC (H733_1141).
Step 2: Malonyl-[acp] methyl ester => 3-Ketoglutaryl-[acp] methyl ester. Malonyl-[acp] methyl ester + Malonyl-[acyl-carrier protein] <=> 3-Ketoglutaryl-[acp] methyl ester + CO2 + Acyl-carrier protein (R10115, EC 2.3.1.41). Catalysed by 3-oxoacyl-[acyl-carrier-protein] synthase I: H733_1125.
Step 3: 3-Ketoglutaryl-[acp] methyl ester => 3-Hydroxyglutaryl-[acp] methyl ester. 3-Ketoglutaryl-[acp] methyl ester + NADPH + H+ <=> 3-Hydroxyglutaryl-[acp] methyl ester + NADP+ (R10116, EC 1.1.1.100). Catalysed by 3-oxoacyl-[acyl-carrier protein] reductase: H733_0039.
Step 4: 3-Hydroxyglutaryl-[acp] methyl ester => Enoylglutaryl-[acp] methyl ester. 3-Hydroxyglutaryl-[acp] methyl ester <=> Enoylglutaryl-[acp] methyl ester + H2O (R10117, EC 4.2.1.59). Catalysed by 3-hydroxyacyl-[acyl-carrier-protein] dehydratase: H733_1390.
Step 5: Enoylglutaryl-[acp] methyl ester => Glutaryl-[acp] methyl ester. Enoylglutaryl-[acp] methyl ester + NADPH + H+ <=> Glutaryl-[acp] methyl ester + NADP+ (R10118, EC 1.3.1.10). Catalysed by enoyl-[acyl-carrier protein] reductase I: H733_0751.
Step 6: Glutaryl-[acp] methyl ester => 3-Ketopimeloyl-[acp] methyl ester. Glutaryl-[acp] methyl ester + Malonyl-[acyl-carrier protein] <=> 3-Ketopimeloyl-[acp] methyl ester + CO2 + Acyl-carrier protein (R10119, EC 2.3.1.41). Catalysed by 3-oxoacyl-[acyl-carrier-protein] synthase I: H733_1125.
Step 7: 3-Ketopimeloyl-[acp] methyl ester => 3-Hydroxypimeloyl-[acp] methyl ester. 3-Ketopimeloyl-[acp] methyl ester + NADPH + H+ <=> 3-Hydroxypimeloyl-[acp] methyl ester + NADP+ (R10120, EC 1.1.1.100). Catalysed by 3-oxoacyl-[acyl-carrier protein] reductase: H733_0039.
Step 8: 3-Hydroxypimeloyl-[acp] methyl ester => Enoylpimeloyl-[acp] methyl ester. 3-Hydroxypimeloyl-[acp] methyl ester <=> Enoylpimeloyl-[acp] methyl ester + H2O (R10121, EC 4.2.1.59). Catalysed by 3-hydroxyacyl-[acyl-carrier-protein] dehydratase: H733_1390.
Step 9: Enoylpimeloyl-[acp] methyl ester => Pimeloyl-[acyl-carrier protein] methyl ester. Enoylpimeloyl-[acp] methyl ester + NADPH + H+ <=> Pimeloyl-[acyl-carrier protein] methyl ester + NADP+ (R10122, EC 1.3.1.10). Catalysed by enoyl-[acyl-carrier protein] reductase I: H733_0751.
Step 10: Pimeloyl-[acyl-carrier protein] methyl ester => Pimeloyl-[acyl-carrier protein]. Pimeloyl-[acyl-carrier protein] methyl ester + H2O <=> Pimeloyl-[acyl-carrier protein] + Methanol (R09725, EC 3.1.1.85). Catalysed by pimeloyl-[acyl-carrier protein] methyl ester esterase: bioG (H733_1142).

Biotin biosynthesis, pimeloyl-ACP/CoA => biotin (module M00123, complete in this genome)
Step 1: Pimeloyl-[acyl-carrier protein] => 8-Amino-7-oxononanoate. Pimeloyl-[acyl-carrier protein] + L-Alanine <=> 8-Amino-7-oxononanoate + Acyl-carrier protein + CO2 (R10124, EC 2.3.1.47). Catalysed by 8-amino-7-oxononanoate synthase: H733_1143.
Step 2: New starting compound: Pimeloyl-CoA => 8-Amino-7-oxononanoate. Pimeloyl-CoA + L-Alanine <=> 8-Amino-7-oxononanoate + CoA + CO2 (R03210, EC 2.3.1.47). Catalysed by 8-amino-7-oxononanoate synthase: H733_1143.
Step 3: 8-Amino-7-oxononanoate => 7,8-Diaminononanoate. S-Adenosyl-L-methionine + 8-Amino-7-oxononanoate <=> S-Adenosyl-4-methylthio-2-oxobutanoate + 7,8-Diaminononanoate (R03231, EC 2.6.1.62). Catalysed by adenosylmethionine---8-amino-7-oxononanoate aminotransferase: H733_1144.
Step 4: 7,8-Diaminononanoate => Dethiobiotin. ATP + 7,8-Diaminononanoate + CO2 <=> ADP + Orthophosphate + Dethiobiotin (R03182, EC 6.3.3.3). Catalysed by dethiobiotin synthetase: H733_1140, H733_0994.
Step 5: Dethiobiotin => Biotin. Dethiobiotin + Sulfur donor + 2 S-Adenosyl-L-methionine + 2 e- + 2 H+ <=> Biotin + 2 L-Methionine + 2 5'-Deoxyadenosine (R01078, EC 2.8.1.6). Catalysed by biotin synthase: H733_1419.

Further reactions
8-Amino-7-(carboxyamino)nonanoate => Dethiobiotin. 8-Amino-7-(carboxyamino)nonanoate + ATP <=> Dethiobiotin + ADP + Orthophosphate (R12934, EC 6.3.3.3). Catalysed by dethiobiotin synthetase: H733_1140, H733_0994.
Biotin => Biotinyl-5'-AMP. ATP + Biotin <=> Diphosphate + Biotinyl-5'-AMP (R01074, EC 6.3.4.15). Catalysed by BirA family transcriptional regulator, biotin operon repressor / biotin---[acetyl-CoA-carboxylase] ligase: H733_0114.
Biotinyl-5'-AMP => Holo-[carboxylase]. Biotinyl-5'-AMP + Apo-[carboxylase] <=> AMP + Holo-[carboxylase] (R05145, EC 6.3.4.15). Catalysed by BirA family transcriptional regulator, biotin operon repressor / biotin---[acetyl-CoA-carboxylase] ligase: H733_0114.

Modules complete in this genome
Biotin biosynthesis, pimeloyl-ACP/CoA => biotin (M00123)
Pimeloyl-ACP biosynthesis, BioC-BioH pathway, malonyl-ACP => pimeloyl-ACP (M00572)
